Methane metabolism in Listeria monocytogenes La111
Subsystem of Path2Models BMID000000142253, a genome-scale metabolic model of Listeria monocytogenes La111. It holds 20 reactions and 37 genes.
The model assigns no subsystems; reactions are grouped by the KEGG pathway of their KEGG reaction, so a group may be only a fragment of its pathway. Arrows are two-way because the pipeline did not curate directions.

- D-fructofuranose 1,6-bisphosphate(4-) ⇌ D-glyceraldehyde 3-phosphate + glycerone phosphate in the intracellular. D-fructose-1,6-bisphosphate D-glyceraldehyde-3-phosphate-lyase (glycerone-phosphate-forming) (EC 4.1.2.13), encoded by BN418_0401 or BN418_2571 or BN418_2572 or BN418_3023.
- H(+) + ADP + glycerone phosphate ⇌ ATP + glycerone in the intracellular. ATP:glycerone phosphotransferase (EC 2.7.1.29), encoded by BN418_0388 or BN418_0389 or BN418_3185 or BN418_3188.
- H(+) + D-fructofuranose 1,6-bisphosphate(4-) + ADP ⇌ ATP + beta-D-fructofuranose 6-phosphate(2-) in the intracellular. ATP:D-fructose-6-phosphate 1-phosphotransferase (EC 2.7.1.11), encoded by BN418_1839 or BN418_0981.
- H2O + D-fructofuranose 1,6-bisphosphate(4-) ⇌ beta-D-fructofuranose 6-phosphate(2-) + phosphate in the intracellular. D-Fructose-1,6-bisphosphate 1-phosphohydrolase (EC 3.1.3.11), encoded by BN418_0981 or BN418_1839.
- 2-oxoglutarate + O-phospho-L-serine ⇌ 3-phospho-hydroxypyruvate + L-glutamate in the intracellular. 3-Phosphoserine:2-oxoglutarate aminotransferase (EC 2.6.1.52), encoded by BN418_3349.
- H(+) + NADH(2-) + 3-phospho-hydroxypyruvate ⇌ 3-phospho-D-glycerate + NAD(+) in the intracellular. 3-Phospho-D-glycerate:NAD+ 2-oxidoreductase (EC 1.1.1.95), encoded by BN418_3348.
- 3-phospho-D-glycerate ⇌ 2-phospho-D-glycerate in the intracellular. 2-Phospho-D-glycerate 2,3-phosphomutase (EC 5.4.2.1, 5.4.2.4), encoded by BN418_0302 or BN418_0591 or BN418_0637 or BN418_1102 or BN418_1470 or BN418_2655 or BN418_2907.
- formate + NAD(+) ⇌ NADH(2-) + CO(2) in the intracellular. Formate:NAD+ oxidoreductase (EC 1.2.1.2), encoded by BN418_3057.
- H(+) + CO(2) + reduced ferredoxin + acetyl-CoA(4-) ⇌ CoA + oxidized ferredoxin + pyruvate in the intracellular. pyruvate:ferredoxin 2-oxidoreductase (CoA-acetylating) (EC 1.2.7.-, 1.2.7.1), encoded by BN418_1269 or BN418_1270 or BN418_1272 or BN418_1273 or BN418_1610 or BN418_1652 or BN418_2302 or BN418_0976.
- H2O + pyruvate + ATP ⇌ 2 H(+) + AMP + phosphoenolpyruvate + phosphate in the intracellular. ATP:pyruvate,water phosphotransferase (EC 2.7.9.2), encoded by BN418_0467 or BN418_0469 or BN418_1838.
- formate + NADP(+) ⇌ CO(2) + NADPH in the intracellular. formate:NADP+ oxidoreductase (EC 1.2.1.2, 1.2.1.43), encoded by BN418_3057.
- H(+) + NADH(2-) + formaldehyde ⇌ methanol + NAD(+) in the intracellular. methanol:NAD+ oxidoreductase (EC 1.1.1.244), encoded by BN418_3301.
- hydrogen peroxide + formaldehyde ⇌ methanol + dioxygen in the intracellular. Methanol:oxygen oxidereductase (EC 1.1.3.13), encoded by BN418_3301.
- 2 H(+) + 2 ferrocytochrome c + formaldehyde ⇌ methanol + 2 ferricytochrome c in the intracellular. methanol:ferricytochrome-c oxidoreductase (EC 1.1.2.7), encoded by BN418_3301.
- CoA + acetyl phosphate(2-) ⇌ acetyl-CoA(4-) + phosphate in the intracellular. acetyl-CoA:phosphate acetyltransferase (EC 2.3.1.8), encoded by BN418_2530.
- diphosphate(3-) + AMP + acetyl-CoA(4-) ⇌ CoA + acetate + ATP in the intracellular. Acetate:CoA ligase (AMP-forming) (EC 6.2.1.1), encoded by BN418_3217.
- acetyl phosphate(2-) + ADP ⇌ acetate + ATP in the intracellular. ATP:acetate phosphotransferase (EC 2.7.2.1, 2.7.2.15), encoded by BN418_1371.
- (6R)-5,10-methylenetetrahydrofolate + H2O + glycine ⇌ L-serine + (6S)-5,6,7,8-tetrahydrofolate in the intracellular. 5,10-Methylenetetrahydrofolate:glycine hydroxymethyltransferase (EC 2.1.2.1), encoded by BN418_3004 or BN418_1587.
- H2O + glycine + 5,10-methylenetetrahydromethanopterin(3-) ⇌ L-serine + 5,6,7,8-tetrahydromethanopterin(3-) in the intracellular. 5,10-methylenetetrahydromethanopterin:glycine hydroxymethyltransferase (EC 2.1.2.-, 2.1.2.1), encoded by BN418_3004.
- L-serine + glyoxylate ⇌ glycine + 3-hydroxypyruvate in the intracellular. L-Serine:glyoxylate aminotransferase (EC 2.6.1.45), encoded by BN418_3004.

Genes: BN418_0401, BN418_2571, BN418_2572, BN418_3023, BN418_0302, BN418_0591, BN418_0637, BN418_1102, BN418_1470, BN418_2655, BN418_2907, BN418_1839, BN418_0981, BN418_3217, BN418_3348, BN418_3349, BN418_3004, BN418_1587, BN418_2530, BN418_1371, BN418_0388, BN418_0389, BN418_3185, BN418_3188, BN418_0467, BN418_0469, BN418_1838, BN418_3057, BN418_3301, BN418_1269, BN418_1270, BN418_1272, BN418_1273, BN418_1610, BN418_1652, BN418_2302, BN418_0976